RNA degradation - Streptococcus thermophilus LMD-9
KEGG pathway ste03018
Organism: Streptococcus thermophilus LMD-9 (Prokaryotes > Bacteria > Bacilli > Streptococcus)
Genes are placed on KEGG's reference pathway by orthology. The organism may not use every step.
Class: Genetic Information Processing > Folding, sorting and degradation

Genes:
  STER_0684: enolase [K01689; EC 4.2.1.11]
  STER_0114: Polyribonucleotide nucleotidyltransferase (polynucleotide phosphorylase) [K00962; EC 2.7.7.8]
  STER_0674: RNAse R [K12573; EC 3.1.13.1]
  STER_1526: Superfamily II DNA and RNA helicase [K05592; EC 5.6.2.7]
  STER_0442: Predicted membrane-associated HD superfamily hydrolase [K18682; EC 3.1.-.-]
  STER_1749: mRNA degradation ribonuclease J1/J2, metallo-beta-lactamase superfamily enzyme [K12574; EC 3.1.-.-]
  STER_1152: Predicted hydrolase of the metallo-beta-lactamase superfamily [K12574; EC 3.1.-.-]
  STER_1164: 6-phosphofructokinase [K00850; EC 2.7.1.11]
  STER_0163: Molecular chaperone [K04043]
  STER_0253: Chaperonin GroEL (HSP60 family) [K04077; EC 5.6.1.7]
